One subsystem of M_tuberculosis_iNJ661m (ankueken/network_reduction_by_balanced_complexes), a genome-scale metabolic model of an organism or community that the file does not name: 13 reactions.
The model file names no subsystems; reactions are grouped by the subsystem or pathway that their identifiers have in BiGG, VMH, KEGG or MetaCyc, so a group may be only a fragment of its pathway.

- L-Homoserine + Succinyl-CoA → CoA + O-Succinyl-L-homoserine in the cytosol. Homoserine O-succinyltransferase (EC 2.3.1.46), no gene assigned.
- H2O + O-Succinyl-L-homoserine → 2-Oxobutanoate + H+ + Ammonium + Succinate in the cytosol. O succinylhomoserine lyase  elimination   reversible (EC 2.5.1.48, 4.2.99.9, 4.3.1), no gene assigned.
- 2-Oxobutanoate + H+ + Ammonium + Succinate → H2O + O-Succinyl-L-homoserine in the cytosol. O succinylhomoserine lyase  elimination   reversible (EC 2.5.1.48, 4.2.99.9, 4.3.1), no gene assigned.
- L-Cystathionine + H2O → 2-Oxobutanoate + L-Cysteine + Ammonium in the cytosol. Cystathionine g lyase (EC 4.4.1.1), no gene assigned.
- L-Cystathionine + H2O → L-Homocysteine + Ammonium + Pyruvate in the cytosol. Cystathionine b-lyase (EC 4.4.1.8), no gene assigned.
- L-Homocysteine + L-Serine → L-Cystathionine + H2O in the cytosol. Cystathionine beta synthase (EC 4.2.1.22), no gene assigned.
- S-Adenosyl-L-methionine + L-Homocysteine → S-Adenosyl-L-homocysteine + H+ + L-Methionine in the cytosol. Homocysteine S-methyltransferase (EC 2.1.1, 2.1.1.10), no gene assigned.
- ATP C10H12N5O13P3 + H2O + L-Methionine → S-Adenosyl-L-methionine + Phosphate + Diphosphate in the cytosol. Methionine adenosyltransferase (EC 2.5.1.6), no gene assigned.
- Hydrogen peroxide + L-Methionine → H2O + L-Methionine Sulfoxide in the cytosol. Methionine oxidation (spontaneous), no gene assigned.
- L-Methionine Sulfoxide + Reduced thioredoxin → H2O + L-Methionine + Oxidized thioredoxin in the cytosol. L-methionine-S-oxide reductase (EC 1.8.4.13, 1.8.4.14), no gene assigned.
- Hydrogen peroxide + L-Methionine → H2O + L-methionine-R-sulfoxide in the cytosol. Methionine oxidation 2 (spontaneous), no gene assigned.
- L-methionine-R-sulfoxide + Reduced thioredoxin → H2O + L-Methionine + Oxidized thioredoxin in the cytosol. L-methionine-R-sulfoxide reductase (EC 1.8.4.14), no gene assigned.
- 5-Methyltetrahydrofolate + L-Homocysteine → H+ + L-Methionine + 5,6,7,8-Tetrahydrofolate in the cytosol. Methionine synthase (EC 2.1.1.13), no gene assigned.

Subsystem: Methionine Metabolism